Generated from BioCyc Pathway/Genome Database (SystemsBioinformatics/pub-data): glucose and glucose-1-phosphate degradation
Organism: Pseudomonas putida KT2440
12 reactions and 2 genes.

1. GLUCOSE-1-PHOSPHAT-RXN-GLC-1-P/WATER//GLC/Pi.22., EC 3.1.3.10
   alpha-D-glucopyranose 1-phosphate + H2O → beta-D-glucopyranose + phosphate  (CCO-CYTOSOL)
   Genes: PP_2052
   Note: BIOCYC: GLUCOSE-1-PHOSPHAT-RXN

2. GLUCOKIN-RXN-GLC/ATP//ALPHA-GLC-6-P/ADP/PROTON.34., EC 2.7.1.1, 2.7.1.2
   beta-D-glucopyranose + ATP → alpha-D-glucose 6-phosphate + ADP + H+  (CCO-CYTOSOL)
   Genes: PP_1011
   Note: BIOCYC: GLUCOKIN-RXN

3. GLUCOKIN-RXN-GLC/ATP//GLC-6-P/ADP/PROTON.28., EC 2.7.1.1, 2.7.1.2
   beta-D-glucopyranose + ATP → beta-D-glucose 6-phosphate + ADP + H+  (CCO-CYTOSOL)
   Genes: PP_1011
   Note: BIOCYC: GLUCOKIN-RXN

4. GLUCOKIN-RXN-GLC/ATP//D-glucopyranose-6-phosphate/ADP/PROTON.48., EC 2.7.1.1, 2.7.1.2
   beta-D-glucopyranose + ATP → D-glucopyranose 6-phosphate + ADP + H+  (CCO-CYTOSOL)
   Genes: PP_1011
   Note: BIOCYC: GLUCOKIN-RXN

5. GLUCOSE-1-PHOSPHAT-RXN-GLC-1-P/WATER//ALPHA-GLUCOSE/Pi.32., EC 3.1.3.10
   alpha-D-glucopyranose 1-phosphate + H2O → alpha-D-glucopyranose + phosphate  (CCO-CYTOSOL)
   Genes: PP_2052
   Note: BIOCYC: GLUCOSE-1-PHOSPHAT-RXN

6. GLUCOKIN-RXN-ALPHA-GLUCOSE/ATP//ALPHA-GLC-6-P/ADP/PROTON.44., EC 2.7.1.1, 2.7.1.2
   alpha-D-glucopyranose + ATP → alpha-D-glucose 6-phosphate + ADP + H+  (CCO-CYTOSOL)
   Genes: PP_1011
   Note: BIOCYC: GLUCOKIN-RXN

7. GLUCOKIN-RXN-ALPHA-GLUCOSE/ATP//GLC-6-P/ADP/PROTON.38., EC 2.7.1.1, 2.7.1.2
   alpha-D-glucopyranose + ATP → beta-D-glucose 6-phosphate + ADP + H+  (CCO-CYTOSOL)
   Genes: PP_1011
   Note: BIOCYC: GLUCOKIN-RXN

8. GLUCOKIN-RXN-ALPHA-GLUCOSE/ATP//D-glucopyranose-6-phosphate/ADP/PROTON.58., EC 2.7.1.1, 2.7.1.2
   alpha-D-glucopyranose + ATP → D-glucopyranose 6-phosphate + ADP + H+  (CCO-CYTOSOL)
   Genes: PP_1011
   Note: BIOCYC: GLUCOKIN-RXN

9. D-Glucose-1-phosphate phosphohydrolase, EC 3.1.3.10
   alpha-D-glucopyranose 1-phosphate + H2O → D-glucopyranose + phosphate  (CCO-CYTOSOL)
   Genes: PP_2052
   Note: BIOCYC: GLUCOSE-1-PHOSPHAT-RXN

10. GLUCOKIN-RXN-Glucopyranose/ATP//ALPHA-GLC-6-P/ADP/PROTON.44., EC 2.7.1.1, 2.7.1.2
   D-glucopyranose + ATP → alpha-D-glucose 6-phosphate + ADP + H+  (CCO-CYTOSOL)
   Genes: PP_1011
   Note: BIOCYC: GLUCOKIN-RXN

11. GLUCOKIN-RXN-Glucopyranose/ATP//GLC-6-P/ADP/PROTON.38., EC 2.7.1.1, 2.7.1.2
   D-glucopyranose + ATP → beta-D-glucose 6-phosphate + ADP + H+  (CCO-CYTOSOL)
   Genes: PP_1011
   Note: BIOCYC: GLUCOKIN-RXN

12. ATP:D-glucose 6-phosphotransferase, EC 2.7.1.1, 2.7.1.2
   D-glucopyranose + ATP → D-glucopyranose 6-phosphate + ADP + H+  (CCO-CYTOSOL)
   Genes: PP_1011
   Note: BIOCYC: GLUCOKIN-RXN